L-tryptophan degradation V (side chain pathway) in an organism or community that the file does not name
Subsystem of bin1 (pavan-kumar-s/community_modelling), a genome-scale metabolic model of an organism or community that the file does not name. It holds 46 reactions and 35 genes.

- NAD + Ethanol <=> H+ + NADH + Acetaldehyde in the cytosol. Ethanol:NAD+ oxidoreductase (EC 1.1.1.1), encoded by NODE_1_970365_969364 or NODE_1_857598_858713.
- H2O + NAD + Acetaldehyde => 2 H+ + NADH + Acetate in the cytosol. Acetaldehyde:NAD+ oxidoreductase (EC 1.2.1.5), encoded by NODE_1_898760_900190 or NODE_1_812523_814019 or NODE_1_1200318_1198972 or NODE_1_904058_902646 or NODE_11_68682_67147 or NODE_18_38505_39989 or NODE_18_48292_49737 or NODE_2_64487_62970 or NODE_2_403450_401999 or NODE_2_480556_482028 or NODE_3_359894_358437 or NODE_3_53876_52401 or NODE_3_333738_335219 or NODE_5_69304_67850 or NODE_5_43760_45118.
- H2O + NADP + Acetaldehyde => 2 H+ + NADPH + Acetate in the cytosol. Acetaldehyde:NADP+ oxidoreductase (EC 1.2.1.4), encoded by NODE_1_898760_900190 or NODE_1_812523_814019 or NODE_1_1200318_1198972 or NODE_1_904058_902646 or NODE_11_68682_67147 or NODE_18_38505_39989 or NODE_18_48292_49737 or NODE_2_64478_62970 or NODE_2_403450_401999 or NODE_2_480556_482028 or NODE_3_359894_358437 or NODE_3_53840_52395 or NODE_3_333738_335219 or NODE_5_69304_67850 or NODE_5_43760_45118.
- 2 H+ + NADH + beta-Alanine <=> H2O + NAD + 3-Aminopropanal in the cytosol. 3-aminopropanal:NAD+ oxidoreductase (EC 1.2.1.5), encoded by NODE_1_898760_900190 or NODE_1_812523_814019 or NODE_1_1200318_1198972 or NODE_1_904058_902646 or NODE_11_68682_67147 or NODE_18_38505_39989 or NODE_18_48292_49737 or NODE_2_64487_62970 or NODE_2_403450_401999 or NODE_2_480556_482028 or NODE_3_359894_358437 or NODE_3_53876_52401 or NODE_3_333738_335219 or NODE_5_69304_67850 or NODE_5_43760_45118.
- NAD + Glycerol <=> H+ + NADH + D-Glyceraldehyde in the cytosol. Glycerol:NAD+ oxidoreductase (EC 1.1.1.21, 1.1.1.139), encoded by NODE_1_1124877_1125860 or NODE_1_970365_969364 or NODE_1_588820_589674 or NODE_1_857598_858713 or NODE_1_1128246_1127326 or NODE_12_80119_81090 or NODE_2_496515_497324.
- NAD + Retinol <=> H+ + NADH + Retinal in the cytosol. Retinol:NAD+ oxidoreductase (EC 1.1.1.105), encoded by NODE_1_970365_969364 or NODE_1_857598_858713 or NODE_3_258429_257626.
- H+ + NADH + Propanal <=> NAD + Optal in the cytosol. Propane-1,3-diol:NAD+ 1-oxidoreductase (EC 1.1.1.1), encoded by NODE_1_970365_969364 or NODE_1_857598_858713 or NODE_35_47694_48833.
- NAD + 2-phenylethanol <=> H+ + NADH + alpha-Tolualdehyde in the cytosol. Phenylethylalcohol:NAD+ oxidoreductase (EC 1.1.1.1), encoded by NODE_1_970365_969364 or NODE_1_874202_873123 or NODE_1_857598_858713.
- H2O + NAD + alpha-Tolualdehyde <=> H+ + NADH + PACT in the cytosol. Phenylacetaldehyde:NAD+ oxidoreductase (EC 1.2.1.39), encoded by NODE_1_812523_814019 or NODE_1_898772_900193 or NODE_1_1200318_1198972 or NODE_1_904058_902646 or NODE_11_68682_67147 or NODE_18_38505_39989 or NODE_18_48292_49734 or NODE_2_480556_482028 or NODE_2_403450_401999 or NODE_2_64478_62970 or NODE_3_333732_335219 or NODE_3_359912_358443 or NODE_3_53846_52401 or NODE_5_69304_67850 or NODE_5_43760_45118 or NODE_7_271530_272981.
- H2O + NADP + alpha-Tolualdehyde <=> H+ + NADPH + PACT in the cytosol. Aldehyde:NADP+ oxidoreductase (EC 1.2.1.5), encoded by NODE_1_812523_814019 or NODE_1_898760_900190 or NODE_1_1200318_1198972 or NODE_1_904058_902646 or NODE_11_68682_67147 or NODE_18_38505_39989 or NODE_18_48292_49737 or NODE_2_480556_482028 or NODE_2_64478_62970 or NODE_2_403450_401999 or NODE_3_359894_358437 or NODE_3_333738_335219 or NODE_3_53840_52395 or NODE_5_69304_67850 or NODE_5_43760_45118.
- H2O + NAD + Protocatechuatealdehyde <=> 2 H+ + NADH + Homoprotocatechuate in the cytosol. 3,4-Dihydroxyphenylacetaldehyde:NAD+ oxidoreductase (EC 1.2.1.5), encoded by NODE_1_898769_900193 or NODE_1_812523_814019 or NODE_1_904058_902646 or NODE_1_1200318_1198972 or NODE_11_68682_67147 or NODE_18_38505_39989 or NODE_18_48292_49737 or NODE_2_64487_62970 or NODE_2_403450_401999 or NODE_2_480556_482028 or NODE_3_359912_358443 or NODE_3_53876_52401 or NODE_3_333738_335219 or NODE_5_69304_67850 or NODE_5_43760_45118.
- H2O + NADP + Protocatechuatealdehyde <=> 2 H+ + NADPH + Homoprotocatechuate in the cytosol. 3,4-Dihydroxyphenylacetaldehyde:NADP+ oxidoreductase (EC 1.2.1.5), encoded by NODE_1_812523_814019 or NODE_1_898760_900190 or NODE_1_1200318_1198972 or NODE_1_904058_902646 or NODE_11_68682_67147 or NODE_18_38505_39989 or NODE_18_48292_49737 or NODE_2_480556_482028 or NODE_2_64478_62970 or NODE_2_403450_401999 or NODE_3_359894_358437 or NODE_3_333738_335219 or NODE_3_53840_52395 or NODE_5_69304_67850 or NODE_5_43760_45118.
- NAD + Tyrosol <=> H+ + NADH + 4-Hydroxyphenylacetaldehyde in the cytosol. 4-Hydroxyphenylethanol:NAD+ oxidoreductase (EC 1.1.1.1), encoded by NODE_1_970365_969364 or NODE_1_874202_873123 or NODE_1_857598_858713.
- H2O + NAD + 4-Hydroxyphenylacetaldehyde <=> 2 H+ + NADH + 4-Hydroxyphenylacetate in the cytosol. 4-Hydroxyphenylacetaldehyde:NAD+ oxidoreductase (EC 1.2.1.5), encoded by NODE_1_812523_814019 or NODE_1_898769_900193 or NODE_1_904058_902646 or NODE_1_1200318_1198972 or NODE_11_68682_67147 or NODE_18_38505_39989 or NODE_18_48292_49737 or NODE_2_64478_62970 or NODE_2_403450_401999 or NODE_2_480556_482028 or NODE_3_359912_358443 or NODE_3_333738_335219 or NODE_3_53840_52395 or NODE_5_69322_67883 or NODE_5_43760_45118.
- H2O + NADP + 4-Hydroxyphenylacetaldehyde <=> 2 H+ + NADPH + 4-Hydroxyphenylacetate in the cytosol. 4-Hydroxyphenylacetaldehyde:NADP+ oxidoreductase (EC 1.2.1.5), encoded by NODE_1_812523_814019 or NODE_1_898760_900190 or NODE_1_1200318_1198972 or NODE_1_904058_902646 or NODE_11_68682_67147 or NODE_18_38505_39989 or NODE_18_48292_49737 or NODE_2_480556_482028 or NODE_2_64478_62970 or NODE_2_403450_401999 or NODE_3_359894_358437 or NODE_3_333738_335219 or NODE_3_53840_52395 or NODE_5_69304_67850 or NODE_5_43760_45118.
- NAD + 5beta-Cholestane-3alpha,7alpha,26-triol <=> H+ + NADH + 3alpha,7alpha-Dihydroxy-5beta-cholestan-26-al in the cytosol. rxn03282 (EC 1.1.1.1), encoded by NODE_1_970365_969364 or NODE_1_857598_858713.
- NAD + 3,4-Dihydroxyphenylethyleneglycol <=> H+ + NADH + 3,4-Dihydroxymandelaldehyde in the cytosol. 3,4-Dihydroxyphenylethyleneglycol:NAD+ oxidoreductase (EC 1.1.1.1), encoded by NODE_1_970365_969364 or NODE_1_857598_858713.
- H2O + NAD + 3,4-Dihydroxymandelaldehyde <=> 2 H+ + NADH + Dihydroxymandelic acid in the cytosol. 3,4-Dihydroxymandelaldehyde:NAD+ oxidoreductase (EC 1.2.1.5), encoded by NODE_1_898760_900190 or NODE_1_812523_814019 or NODE_1_1200318_1198972 or NODE_1_904058_902646 or NODE_11_68682_67147 or NODE_18_38505_39989 or NODE_18_48292_49737 or NODE_2_64487_62970 or NODE_2_403450_401999 or NODE_2_480556_482028 or NODE_3_359894_358437 or NODE_3_53876_52401 or NODE_3_333738_335219 or NODE_5_69304_67850 or NODE_5_43760_45118.
- H2O + NADP + 3,4-Dihydroxymandelaldehyde <=> 2 H+ + NADPH + Dihydroxymandelic acid in the cytosol. 3,4-Dihydroxymandelaldehyde:NADP+ oxidoreductase (EC 1.2.1.5), encoded by NODE_1_812523_814019 or NODE_1_898760_900190 or NODE_1_1200318_1198972 or NODE_1_904058_902646 or NODE_11_68682_67147 or NODE_18_38505_39989 or NODE_18_48292_49737 or NODE_2_480556_482028 or NODE_2_64478_62970 or NODE_2_403450_401999 or NODE_3_359894_358437 or NODE_3_333738_335219 or NODE_3_53840_52395 or NODE_5_69304_67850 or NODE_5_43760_45118.
- H2O + NAD + 3-Methoxy-4-hydroxyphenylacetaldehyde <=> 2 H+ + NADH + Homovanillate in the cytosol. 3-Methoxy-4-hydroxyphenylacetaldehyde:NAD+ oxidoreductase (EC 1.2.1.5), encoded by NODE_1_812523_814019 or NODE_1_898760_900190 or NODE_1_1200318_1198972 or NODE_1_904058_902646 or NODE_11_68682_67147 or NODE_18_38505_39989 or NODE_18_48292_49737 or NODE_2_480556_482028 or NODE_2_64478_62970 or NODE_2_403450_401999 or NODE_3_359894_358437 or NODE_3_333738_335219 or NODE_3_53840_52395 or NODE_5_69304_67850 or NODE_5_43760_45118.
- H2O + NADP + 3-Methoxy-4-hydroxyphenylacetaldehyde <=> 2 H+ + NADPH + Homovanillate in the cytosol. 3-Methoxy-4-hydroxyphenylacetaldehyde:NADP+ oxidoreductase (EC 1.2.1.5), encoded by NODE_1_812523_814019 or NODE_1_898760_900190 or NODE_1_1200318_1198972 or NODE_1_904058_902646 or NODE_11_68682_67147 or NODE_18_38505_39989 or NODE_18_48292_49737 or NODE_2_480556_482028 or NODE_2_64478_62970 or NODE_2_403450_401999 or NODE_3_359894_358437 or NODE_3_333738_335219 or NODE_3_53840_52395 or NODE_5_69304_67850 or NODE_5_43760_45118.
- H2O + NAD + 3-Methoxy-4-hydroxyphenylglycolaldehyde <=> 2 H+ + NADH + Vanillylmandelic acid in the cytosol. 3-Methoxy-4-hydroxyphenylglycolaldehyde:NAD+ oxidoreductase (EC 1.2.1.5), encoded by NODE_1_898760_900190 or NODE_1_812523_814019 or NODE_1_1200318_1198972 or NODE_1_904058_902646 or NODE_11_68682_67147 or NODE_18_38505_39989 or NODE_18_48292_49737 or NODE_2_64487_62970 or NODE_2_403450_401999 or NODE_2_480556_482028 or NODE_3_359894_358437 or NODE_3_53876_52401 or NODE_3_333738_335219 or NODE_5_69304_67850 or NODE_5_43760_45118.
- H2O + NADP + 3-Methoxy-4-hydroxyphenylglycolaldehyde <=> 2 H+ + NADPH + Vanillylmandelic acid in the cytosol. 3-Methoxy-4-hydroxyphenylglycolaldehyde:NADP+ oxidoreductase (EC 1.2.1.5), encoded by NODE_1_812523_814019 or NODE_1_898760_900190 or NODE_1_1200318_1198972 or NODE_1_904058_902646 or NODE_11_68682_67147 or NODE_18_38505_39989 or NODE_18_48292_49737 or NODE_2_480556_482028 or NODE_2_64478_62970 or NODE_2_403450_401999 or NODE_3_359894_358437 or NODE_3_333738_335219 or NODE_3_53840_52395 or NODE_5_69304_67850 or NODE_5_43760_45118.
- H2O + NAD + Methylimidazoleacetaldehyde <=> 2 H+ + NADH + Methylimidazoleacetate in the cytosol. 3-Methylimidazole acetaldehyde:NAD+ oxidoreductase (EC 1.2.1.5), encoded by NODE_1_812523_814019 or NODE_1_898760_900190 or NODE_1_1200318_1198972 or NODE_1_904058_902646 or NODE_11_68682_67147 or NODE_18_38505_39989 or NODE_18_48292_49737 or NODE_2_480556_482028 or NODE_2_64478_62970 or NODE_2_403450_401999 or NODE_3_359894_358437 or NODE_3_333738_335219 or NODE_3_53840_52395 or NODE_5_69304_67850 or NODE_5_43760_45118.
- NAD + Isoamyl alcohol <=> H+ + NADH + 3-Methylbutanal in the cytosol. 3-Methylbutanol:NAD(P) oxidoreductase (EC 1.1.1.1), encoded by NODE_1_970365_969364 or NODE_1_857598_858713.
- NAD + 1-Naphthalenemethanol <=> H+ + NADH + 1-Naphthaldehyde in the cytosol. 1-hydroxymethylnaphthalene:NAD+ oxidoreductase (EC 1.1.1.1), encoded by NODE_1_970365_969364 or NODE_1_857598_858713.
- NAD + (2-Naphthyl)methanol <=> H+ + NADH + 2-Naphthaldehyde in the cytosol. (2-naphthyl)methanol:NAD+ oxidoreductase (EC 1.1.1.1), encoded by NODE_1_970365_969364 or NODE_1_857598_858713.
- NAD + Chloral hydrate => 2 H+ + NADH + Trichloroacetate in the cytosol. Chloral:NAD(P)+ oxidoreductase (EC 1.2.1.5), encoded by NODE_1_812523_814019 or NODE_1_898760_900190 or NODE_1_1200318_1198972 or NODE_1_904058_902646 or NODE_11_68682_67147 or NODE_18_38505_39989 or NODE_18_48292_49737 or NODE_2_480556_482028 or NODE_2_64478_62970 or NODE_2_403450_401999 or NODE_3_359894_358437 or NODE_3_333738_335219 or NODE_3_53840_52395 or NODE_5_69304_67850 or NODE_5_43760_45118.
- H+ + NADH + Chloral hydrate => H2O + NAD + Trichloroethanol in the cytosol. Trichloroethanol:NAD+ oxidoreductase (EC 1.1.1.1), encoded by NODE_1_970365_969364 or NODE_1_857598_858713.
- H2O + NAD + Butanal => 2 H+ + NADH + Butyrate in the cytosol. aldehyde dehydrogenase [NAD(P)+] (EC 1.2.1.5), encoded by NODE_1_812523_814019 or NODE_1_898760_900190 or NODE_1_1200318_1198972 or NODE_1_904058_902646 or NODE_11_68682_67147 or NODE_18_38505_39989 or NODE_18_48292_49737 or NODE_2_480556_482028 or NODE_2_64478_62970 or NODE_2_403450_401999 or NODE_3_359894_358437 or NODE_3_333738_335219 or NODE_3_53840_52395 or NODE_5_69304_67850 or NODE_5_43760_45118.
- H2O + NADP + Indoleacetaldehyde <=> 2 H+ + NADPH + Indoleacetate in the cytosol. aldehyde dehydrogenase (indole-3-acetaldehyde, NADP), mitochondrial (EC 1.2.1.5), encoded by NODE_1_812523_814019 or NODE_1_898760_900190 or NODE_1_1200318_1198972 or NODE_1_904058_902646 or NODE_11_68682_67147 or NODE_18_38505_39989 or NODE_18_48292_49737 or NODE_2_480556_482028 or NODE_2_64478_62970 or NODE_2_403450_401999 or NODE_3_359894_358437 or NODE_3_333738_335219 or NODE_3_53840_52395 or NODE_5_69304_67850 or NODE_5_43760_45118.
- H2O + NAD + Decanal <=> 2 H+ + NADH + Decanoate in the cytosol. aldehyde dehydrogenase [NAD(P)+] (EC 1.2.1.5), encoded by NODE_1_812523_814019 or NODE_1_898760_900190 or NODE_1_1200318_1198972 or NODE_1_904058_902646 or NODE_11_68682_67147 or NODE_18_38505_39989 or NODE_18_48292_49737 or NODE_2_480556_482028 or NODE_2_64478_62970 or NODE_2_403450_401999 or NODE_3_359894_358437 or NODE_3_333738_335219 or NODE_3_53840_52395 or NODE_5_69304_67850 or NODE_5_43760_45118.
- H2O + NAD + Dodecanal <=> 2 H+ + NADH + ddca in the cytosol. aldehyde dehydrogenase [NAD(P)+] (EC 1.2.1.5), encoded by NODE_1_812523_814019 or NODE_1_898760_900190 or NODE_1_1200318_1198972 or NODE_1_904058_902646 or NODE_11_68682_67147 or NODE_18_38505_39989 or NODE_18_48292_49737 or NODE_2_480556_482028 or NODE_2_64478_62970 or NODE_2_403450_401999 or NODE_3_359894_358437 or NODE_3_333738_335219 or NODE_3_53840_52395 or NODE_5_69304_67850 or NODE_5_43760_45118.
- H2O + NAD + tetradecanal <=> 2 H+ + NADH + Myristic acid in the cytosol. aldehyde dehydrogenase [NAD(P)+] (EC 1.2.1.5), encoded by NODE_1_812523_814019 or NODE_1_898760_900190 or NODE_1_1200318_1198972 or NODE_1_904058_902646 or NODE_11_68682_67147 or NODE_18_38505_39989 or NODE_18_48292_49737 or NODE_2_480556_482028 or NODE_2_64478_62970 or NODE_2_403450_401999 or NODE_3_359894_358437 or NODE_3_333738_335219 or NODE_3_53840_52395 or NODE_5_69304_67850 or NODE_5_43760_45118.
- H2O + NAD + pentanal <=> 2 H+ + NADH + Valerate in the cytosol. aldehyde dehydrogenase [NAD(P)+] (EC 1.2.1.5), encoded by NODE_1_812523_814019 or NODE_1_898760_900190 or NODE_1_1200318_1198972 or NODE_1_904058_902646 or NODE_11_68682_67147 or NODE_18_38505_39989 or NODE_18_48292_49737 or NODE_2_480556_482028 or NODE_2_64478_62970 or NODE_2_403450_401999 or NODE_3_359894_358437 or NODE_3_333738_335219 or NODE_3_53840_52395 or NODE_5_69304_67850 or NODE_5_43760_45118.
- H2O + NAD + hexanal <=> 2 H+ + NADH + Hexanoate in the cytosol. aldehyde dehydrogenase [NAD(P)+] (EC 1.2.1.5), encoded by NODE_1_812523_814019 or NODE_1_898760_900190 or NODE_1_1200318_1198972 or NODE_1_904058_902646 or NODE_11_68682_67147 or NODE_18_38505_39989 or NODE_18_48292_49737 or NODE_2_480556_482028 or NODE_2_64478_62970 or NODE_2_403450_401999 or NODE_3_359894_358437 or NODE_3_333738_335219 or NODE_3_53840_52395 or NODE_5_69304_67850 or NODE_5_43760_45118.
- H2O + NAD + Heptanal <=> 2 H+ + NADH + HPA in the cytosol. aldehyde dehydrogenase [NAD(P)+] (EC 1.2.1.5), encoded by NODE_1_812523_814019 or NODE_1_898760_900190 or NODE_1_1200318_1198972 or NODE_1_904058_902646 or NODE_11_68682_67147 or NODE_18_38505_39989 or NODE_18_48292_49737 or NODE_2_480556_482028 or NODE_2_64478_62970 or NODE_2_403450_401999 or NODE_3_359894_358437 or NODE_3_333738_335219 or NODE_3_53840_52395 or NODE_5_69304_67850 or NODE_5_43760_45118.
- H2O + NAD + nonanal <=> 2 H+ + NADH + Nonanoate in the cytosol. aldehyde dehydrogenase [NAD(P)+] (EC 1.2.1.5), encoded by NODE_1_812523_814019 or NODE_1_898760_900190 or NODE_1_1200318_1198972 or NODE_1_904058_902646 or NODE_11_68682_67147 or NODE_18_38505_39989 or NODE_18_48292_49737 or NODE_2_480556_482028 or NODE_2_64478_62970 or NODE_2_403450_401999 or NODE_3_359894_358437 or NODE_3_333738_335219 or NODE_3_53840_52395 or NODE_5_69304_67850 or NODE_5_43760_45118.
- H+ + NADH + Aldophosphamide <=> NAD + Alcophosphamide in the cytosol. alcophosphamide:NAD+ oxidoreductase (EC 1.1.1.1), encoded by NODE_1_970365_969364 or NODE_1_857598_858713.
- H2O + NAD + Aldophosphamide <=> 2 H+ + NADH + Carboxyphosphamide in the cytosol. carboxyphosphamide:NAD+ oxidoreductase (EC 1.2.1.5), encoded by NODE_1_812523_814019 or NODE_1_898760_900190 or NODE_1_1200318_1198972 or NODE_1_904058_902646 or NODE_11_68682_67147 or NODE_18_38505_39989 or NODE_18_48292_49737 or NODE_2_480556_482028 or NODE_2_64478_62970 or NODE_2_403450_401999 or NODE_3_359894_358437 or NODE_3_333738_335219 or NODE_3_53840_52395 or NODE_5_69304_67850 or NODE_5_43760_45118.
- H2O + NADP + Aldophosphamide <=> 2 H+ + NADPH + Carboxyphosphamide in the cytosol. carboxyphosphamide:NADP+ oxidoreductase (EC 1.2.1.5), encoded by NODE_1_812523_814019 or NODE_1_898760_900190 or NODE_1_1200318_1198972 or NODE_1_904058_902646 or NODE_11_68682_67147 or NODE_18_38505_39989 or NODE_18_48292_49737 or NODE_2_480556_482028 or NODE_2_64478_62970 or NODE_2_403450_401999 or NODE_3_359894_358437 or NODE_3_333738_335219 or NODE_3_53840_52395 or NODE_5_69304_67850 or NODE_5_43760_45118.
- NAD + 2-Phenyl-1,3-propanediol monocarbamate <=> H+ + NADH + 3-Carbamoyl-2-phenylpropionaldehyde in the cytosol. 2-phenyl-1,3-propanediol monocarbamate:NAD+ oxidoreductase (EC 1.1.1.1), encoded by NODE_1_970365_969364 or NODE_1_857598_858713.
- H2O + NAD + 3-Carbamoyl-2-phenylpropionaldehyde <=> 2 H+ + NADH + 3-Carbamoyl-2-phenylpropionic acid in the cytosol. 3-carbamoyl-2-phenylpropionaldehyde:NAD+ oxidoreductase (EC 1.2.1.5), encoded by NODE_1_812523_814019 or NODE_1_898760_900190 or NODE_1_1200318_1198972 or NODE_1_904058_902646 or NODE_11_68682_67147 or NODE_18_38505_39989 or NODE_18_48292_49737 or NODE_2_480556_482028 or NODE_2_64478_62970 or NODE_2_403450_401999 or NODE_3_359894_358437 or NODE_3_333738_335219 or NODE_3_53840_52395 or NODE_5_69304_67850 or NODE_5_43760_45118.
- NAD + 4-Hydroxy-5-phenyltetrahydro-1,3-oxazin-2-one <=> H+ + NADH + 5-Phenyl-1,3-oxazinane-2,4-dione in the cytosol. 4-hydroxy-5-phenyltetrahydro-1,3-oxazin-2-one:NAD+ oxidoreductase (EC 1.1.1.1), encoded by NODE_1_970365_969364 or NODE_1_857598_858713.
- NAD + trans-3-Chloro-2-propene-1-ol <=> H+ + NADH + 3-Chloroallyl aldehyde in the cytosol. trans-3-Chloro-2-propene-1-ol:NAD+ oxidoreductase (EC 1.1.1.1), encoded by NODE_1_970365_969364 or NODE_1_857598_858713.
- NAD + cis-3-Chloro-2-propene-1-ol <=> H+ + NADH + cis-3-Chloroallyl aldehyde in the cytosol. cis-3-Chloro-2-propene-1-ol:NAD+ oxidoreductase (EC 1.1.1.1), encoded by NODE_1_970365_969364 or NODE_1_857598_858713.